Histidine metabolism in Yersinia pestis bv. Medievalis (strain Harbin 35)
Subsystem of Path2Models BMID000000142777, a genome-scale metabolic model of Yersinia pestis bv. Medievalis (strain Harbin 35). It holds 16 reactions and 13 genes.
The model assigns no subsystems; reactions are grouped by the KEGG pathway of their KEGG reaction, so a group may be only a fragment of its pathway. Arrows are two-way because the pipeline did not curate directions.

1. 4-imidazolone-5-propanoate amidohydrolase, EC 3.5.2.7
   H(+) + H2O + 4-Imidazolone-5-propanoate ⇌ H(+) + N-formimidoyl-L-glutamate(1-)  (intracellular)
   Genes: YPC_2351
   KEGG R02288

2. N-Formimino-L-glutamate formiminohydrolase, EC 3.5.3.8
   H2O + N-formimidoyl-L-glutamate(1-) ⇌ formamide + L-glutamate  (intracellular)
   Genes: YPC_2352
   KEGG R02285

3. 5-Amino-2-oxopentanoate:2-oxoglutarate aminotransferase, EC 2.6.1.9
   3-(imidazol-4-yl)-2-oxopropyl phosphate(2-) + L-glutamate ⇌ L-histidinol phosphate(1-) + 2-oxoglutarate  (intracellular)
   Genes: YPC_2603
   KEGG R03243

4. L-Histidinol-phosphate phosphohydrolase, EC 3.1.3.15
   L-histidinol(1+) + phosphate ⇌ L-histidinol phosphate(1-) + H2O  (intracellular)
   Genes: YPC_2604
   KEGG R03013

5. R04558, EC 2.4.2.-, 4.1.3.-
   H(+) + D-erythro-1-(imidazol-4-yl)glycerol 3-phosphate(2-) + 5-amino-1-(5-phospho-D-ribosyl)imidazole-4-carboxamide(2-) + L-glutamate ⇌ 5-[(5-phospho-1-deoxy-D-ribulos-1-ylimino)methylamino]-1-(5-phospho-D-ribosyl)imidazole-4-carboxamide + L-glutamine zwitterion  (intracellular)
   Genes: YPC_2607 or YPC_2605
   KEGG R04558

6. N-(5'-Phospho-D-ribosylformimino)-5-amino-1- (5''-phospho-D-ribosyl)-4-imidazolecarboxamide ketol-isomerase, EC 5.3.1.16
   1-(5-phospho-D-ribosyl)-5-[(5-phospho-D-ribosylamino)methylideneamino]imidazole-4-carboxamide(4-) ⇌ 5-[(5-phospho-1-deoxy-D-ribulos-1-ylimino)methylamino]-1-(5-phospho-D-ribosyl)imidazole-4-carboxamide  (intracellular)
   Genes: YPC_2606
   KEGG R04640

7. 5-Formiminotetrahydrofolate:L-glutamate N-formiminotransferase, EC 2.1.2.5, 4.3.1.4
   L-glutamate + 5-formimidoyltetrahydrofolate(2-) ⇌ N-formimidoyl-L-glutamate(1-) + (6S)-5,6,7,8-tetrahydrofolate  (intracellular)
   Genes: YPC_2352
   KEGG R02287

8. 4,5-Dihydro-4-oxo-5-imidazolepropanoate hydro-lyase, EC 4.2.1.49
   H(+) + 4-Imidazolone-5-propanoate ⇌ H(+) + H2O + trans-urocanate  (intracellular)
   Genes: YPC_4527
   KEGG R02914

9. L-histidine ammonia-lyase (urocanate-forming), EC 4.3.1.3
   NH4(+) + trans-urocanate ⇌ L-histidine zwitterion  (intracellular)
   Genes: YPC_4526
   KEGG R01168

10. L-histidine carboxy-lyase (histamine-forming), EC 4.1.1.22, 4.1.1.28
   H(+) + L-histidine zwitterion ⇌ CO(2) + histaminium  (intracellular)
   Genes: YPC_3018
   KEGG R01167

11. L-histidinal:NAD+ oxidoreductase, EC 1.1.1.23
   H2O + L-histidinal + NAD(+) ⇌ 2 H(+) + NADH(2-) + L-histidine zwitterion  (intracellular)
   Genes: YPC_2602
   KEGG R01163

12. L-Histidinol:NAD+ oxidoreductase, EC 1.1.1.23
   H(+) + NADH(2-) + L-histidinal ⇌ L-histidinol(1+) + NAD(+)  (intracellular)
   Genes: YPC_2602
   KEGG R03012

13. 1-(5-phospho-D-ribosyl)-ATP:diphosphate phospho-alpha-D-ribosyl-transferase, EC 2.4.2.17
   ATP + 5-phosphoribosyl diphosphate ⇌ diphosphate(3-) + 1-(5-phospho-D-ribosyl)-ATP  (intracellular)
   Genes: YPC_2601
   KEGG R01071

14. Phosphoribosyl-ATP pyrophosphohydrolase, EC 3.6.1.31
   H(+) + diphosphate(3-) + 1-(5-phosphoribosyl)-5'-AMP ⇌ 1-(5-phospho-D-ribosyl)-ATP + H2O  (intracellular)
   Genes: YPC_2608
   KEGG R04035

15. D-erythro-1-(Imidazol-4-yl)glycerol 3-phosphate hydro-lyase, EC 4.2.1.19
   3-(imidazol-4-yl)-2-oxopropyl phosphate(2-) + H2O ⇌ D-erythro-1-(imidazol-4-yl)glycerol 3-phosphate(2-)  (intracellular)
   Genes: YPC_2604
   KEGG R03457

16. 1-(5-phospho-D-ribosyl)-AMP 1,6-hydrolase, EC 3.5.4.19
   1-(5-phospho-D-ribosyl)-5-[(5-phospho-D-ribosylamino)methylideneamino]imidazole-4-carboxamide(4-) ⇌ 1-(5-phosphoribosyl)-5'-AMP + H2O  (intracellular)
   Genes: YPC_2608
   KEGG R04037